One subsystem of AGORA2 Escherichia coli P0302293 2, a genome-scale metabolic model of Escherichia coli P0302293 2, version 2.01: 6 reactions and 4 genes.

reaction | equation | compartment | EC | gene rule | PMID
L-ascorbate 6-phosphate lactonase | L-ascorbate-6-phosphate + H2O => 3-keto-L-gulonate-6-phosphate + H+ | cytosol | 3.1.1.- | ECP03022932_RS01955 | -
galactarate dehydratase | D-Galactarate => 5-Dehydro-4-deoxy-D-glucarate + H2O | cytosol | 4.2.1.42 | ECP03022932_RS07385 | -
5-dehydro-4-deoxyglucarate aldolase | 5-Dehydro-4-deoxy-D-glucarate => 2-Hydroxy-3-oxopropanoate + Pyruvate | cytosol | 4.1.2.20 | ECP03022932_RS07400 | -
2-dehydro-3-deoxyglucarate aldolase (EC 4.1.2.20) | 2-Hydroxy-3-oxopropanoate + Pyruvate <=> 2-Dehydro-3-deoxy-D-glucarate | cytosol | 4.1.2.20 | ECP03022932_RS07400 | -
glucarate dehydratase | D-glucarate(2-) => 5-Dehydro-4-deoxy-D-glucarate + H2O | cytosol | 4.2.1.40 | ECP03022932_RS09620 | -
D-glucarate hydro-lyase | D-glucarate(2-) => 2-Dehydro-3-deoxy-D-glucarate + H2O | cytosol | 4.2.1.40 | ECP03022932_RS09620 | -

Genes: ECP03022932_RS07400, ECP03022932_RS01955, ECP03022932_RS07385, ECP03022932_RS09620

Subsystem: Ascorbate and aldarate metabolism